SRR9220787.asm1 (Gibbons-Lab/2021_microbiome_course_data): Fatty Acid Degradation
Organism: an organism or community that the file does not name
8 reactions and 10 genes.
The model file names no subsystems; reactions are grouped by the subsystem or pathway that their identifiers have in BiGG, VMH, KEGG or MetaCyc, so a group may be only a fragment of its pathway.

1. Acyl-CoA dehydrogenase (butanoyl-CoA), EC 1.3.1.44, 1.3.1.9, 1.3.99.2
   Crotonoyl-CoA + H+ + NADH => Butanoyl-CoA + NAD+  (cytosol)
   Genes: k141_46_97

2. Acyl-CoA dehydrogenase (hexanoyl-CoA), EC 1.3.1.44
   H+ + Trans-Hex-2-enoyl-CoA + NADH <=> Hexanoyl-CoA (n-C6:0CoA) + NAD+  (cytosol)
   Genes: k141_46_97 or k141_77_5

3. Acyl-CoA dehydrogenase (octanoyl-CoA), EC 1.3.99.3
   NAD+ + Octanoyl-CoA (n-C8:0CoA) <=> H+ + NADH + Trans-Oct-2-enoyl-CoA  (cytosol)
   Genes: k141_46_97 or k141_77_5

4. Fatty acid  CoA ligase  tetradecanoate
   ATP + CoA + Tetradecanoate (n-C14:0) => AMP + Diphosphate + Tetradecanoyl-CoA (n-C14:0CoA)  (cytosol)
   Genes: k141_142_107 or k141_163_96 or k141_185_71 or k141_75_14

5. Acyl-CoA dehydrogenase (tetradecanoyl-CoA), EC 1.3.99.3
   NAD+ + Tetradecanoyl-CoA (n-C14:0CoA) <=> H+ + NADH + Trans-Tetradec-2-enoyl-CoA  (cytosol)
   Genes: k141_46_97 or k141_77_5

6. 3 hydroxyacyl CoA dehydratase  3 hydroxybutanoyl CoA
   (S)-3-Hydroxybutanoyl-CoA <=> (R)-3-Hydroxybutyryl-CoA  (cytosol)
   Genes: k141_142_88 or k141_85_79

7. R hydroxy acyl CoA thioesterase  C40
   (R)-3-Hydroxybutyryl-CoA + H2O => (R)-3-Hydroxybutanoate + CoA + H+  (cytosol)
   Genes: k141_170_47

8. HBCH
   (S)-3-Hydroxybutanoyl-CoA + 4 H+ => Crotonyl-CoA + H2O  (cytosol)
   Genes: k141_7_7